Path2Models BMID000000140781: D-Alanine metabolism
Organism: Desulfobacterium autotrophicum (strain ATCC 43914 / DSM 3382 / HRM2)
3 reactions and 10 genes.
The model assigns no subsystems; reactions are grouped by the KEGG pathway of their KEGG reaction, so a group may be only a fragment of its pathway. Arrows are two-way because the pipeline did not curate directions.

- H(+) + D-alanyl-D-alanine + ADP + phosphate <=> 2 D-alanine zwitterion + ATP in the intracellular. D-alanine:D-alanine ligase (ADP-forming) (EC 6.3.2.4), encoded by HRM2_09290 or HRM2_13230 or HRM2_13240 or MetaCyc_GHLR_929_MONOMER or MetaCyc_GHLR_1323_MONOMER or MetaCyc_GHLR_1324_MONOMER.
- pyruvate + D-glutamate <=> D-alanine zwitterion + 2-oxoglutarate in the intracellular. D-Alanine:2-oxoglutarate aminotransferase (EC 2.6.1.21), encoded by HRM2_21590 or MetaCyc_GHLR_2158_MONOMER.
- D-alanine zwitterion <=> L-alanine zwitterion in the intracellular. alanine racemase (EC 5.1.1.1), encoded by HRM2_04830 or MetaCyc_GHLR_483_MONOMER.